One subsystem of lane122s000600_bin.4.o (franciscozorrilla/soil_auxo), a genome-scale metabolic model of an organism or community that the file does not name: 53 reactions and 39 genes.
The model file names no subsystems; reactions are grouped by the subsystem or pathway that their identifiers have in BiGG, VMH, KEGG or MetaCyc, so a group may be only a fragment of its pathway.

- N-acetylmuramate 6-phosphate + H2O -> N-Acetyl-D-glucosamine 6-phosphate + D-Lactate in the cytosol. N-acetylmuramate 6-phosphate hydrolase (EC 4.2.1.126), no gene assigned.
- Adenosine + H2O -> Adenine + D-Ribose in the cytosol. Adenosine hydrolase (EC 3.2.2.1, 3.2.2.7, 3.2.2.8), encoded by k141_342238_flag_1_multi_5_0000_len_12524_7.
- ATP + D-Ribose -> ADP + H+ + Alpha-D-Ribose 5-phosphate in the cytosol. Ribokinase (EC 2.7.1.15), encoded by k141_497589_flag_1_multi_4_3812_len_9907_6.
- D-Glyceraldehyde + H+ + NADH <-> Glycerol + NAD+ in the cytosol. Alcohol dehydrogenase (glycerol) (EC 1.1.1.21, 1.1.1.72), encoded by k141_152684_flag_1_multi_5_0000_len_7848_2.
- ATP + Glycerol -> ADP + Glycerol 3-phosphate + H+ in the cytosol. Glycerol kinase (EC 2.7.1.30), no gene assigned.
- Glycerol 3-phosphate + NADP+ <-> Dihydroxyacetone phosphate + H+ + NADPH in the cytosol. Glycerol-3-phosphate dehydrogenase (NADP) (EC 1.1.1.94), encoded by k141_98453_flag_1_multi_4_8184_len_13971_14.
- Dihydroxyacetone phosphate + H2O -> Dihydroxyacetone + Phosphate in the cytosol. Alkaline phosphatase (EC 3.1.3.1, 3.1.3.2), encoded by k141_2714_flag_1_multi_6_0000_len_21297_16.
- Dihydroxyacetone + Phosphoenolpyruvate -> Dihydroxyacetone phosphate + Pyruvate in the cytosol. Dihydroxyacetone phosphotransferase (EC 2.7.1.121), encoded by k141_519105_flag_1_multi_7_0000_len_9316_6 and k141_57148_flag_1_multi_6_0000_len_3429_5.
- Butanal + H2O + NAD+ -> Butyrate (n-C4:0) + 2 H+ + NADH in the cytosol. Aldehyde dehydrogenase (butanal, NAD), no gene assigned.
- D-Altronate -> 2-Dehydro-3-deoxy-D-gluconate + H2O in the cytosol. Altronate hydrolase (EC 4.2.1.7), encoded by k141_485316_flag_1_multi_7_0000_len_40523_5.
- 2-Dehydro-3-deoxy-D-gluconate + ATP -> 2-Dehydro-3-deoxy-D-gluconate 6-phosphate + ADP + H+ in the cytosol. 2-dehydro-3-deoxygluconokinase (EC 2.7.1.178, 2.7.1.45), encoded by k141_485316_flag_1_multi_7_0000_len_40523_9.
- D Arabinose <-> D-Ribulose in the cytosol. L-fucose isomerase (EC 5.3.1.3), no gene assigned.
- Cyclic diguanosine monophosphate + H2O -> 5-Phosphoguanylyl(3->5)guanosine + H+ in the cytosol. 3,5-cyclic-nucleotide phosphodiesterase, encoded by k141_110684_flag_1_multi_5_0000_len_9727_3 or k141_157724_flag_1_multi_4_0000_len_5299_4 or k141_219973_flag_1_multi_5_0000_len_13833_7 or k141_466873_flag_1_multi_6_0000_len_18552_1 or k141_466873_flag_1_multi_6_0000_len_18552_2 or k141_538525_flag_1_multi_4_0000_len_8054_4 or k141_60046_flag_1_multi_3_0000_len_1524_1.
- Cytidine + H2O -> Cytosine + D-Ribose in the cytosol. Cytidine hydrolase (EC 3.2.2.3, 3.2.2.8), encoded by k141_191944_flag_1_multi_4_0000_len_7449_2 or k141_342238_flag_1_multi_5_0000_len_12524_7.
- ATP + D-Fructose 1-phosphate -> ADP + D-Fructose 1,6-bisphosphate + H+ in the cytosol. Fructose-1-phosphate kinase (EC 2.7.1.56), no gene assigned.
- Glycerol 2-phosphate + H2O -> Glycerol + Phosphate in the cytosol. Glycerol-2-phosphate phosphatase (EC 3.1.3.19), encoded by k141_244361_flag_1_multi_5_0000_len_15948_7.
- ATP + D-Galactose <-> ADP + Alpha-D-Galactose 1-phosphate + H+ in the cytosol. Galactokinase (EC 2.7.1.6), no gene assigned.
- Glycolate + Menaquinone 8 -> Glyoxylate + Menaquinol 8 in the cytosol. Glycolate oxidase, encoded by k141_523185_flag_1_multi_5_9931_len_8891_6.
- D-Galacturonate <-> D-Tagaturonate in the cytosol. Glucuronate isomerase (D-galacturonate) (EC 5.3.1.12), encoded by k141_485316_flag_1_multi_7_0000_len_40523_3.
- D-Altronate + NAD+ <-> H+ + NADH + D-Tagaturonate in the cytosol. Tagaturonate reductase (EC 1.1.1.58), no gene assigned.
- Hydroxypyruvate <-> 2-Hydroxy-3-oxopropanoate in the cytosol. Hydroxypyruvate isomerase (EC 5.3.1.22), no gene assigned.
- 2-Hydroxy-3-oxopropanoate + H+ + NADH <-> (R)-Glycerate + NAD+ in the cytosol. Tartronate semialdehyde reductase (EC 1.1.1.60), encoded by k141_491681_flag_1_multi_4_9832_len_36181_15.
- Myo-Inositol + O2 <-> D-Glucuronate + H2O + H+ in the cytosol. Myo-Inositol:oxygen oxidoreductase (EC 1.13.99.1), no gene assigned.
- D-Glucuronate <-> D-Fructuronate in the cytosol. Glucuronate isomerase (D-glucuronate) (EC 5.3.1.12), encoded by k141_485316_flag_1_multi_7_0000_len_40523_3.
- D-Mannonate + NAD+ <-> D-Fructuronate + H+ + NADH in the cytosol. Mannonate oxidoreductase (EC 1.1.1.57), encoded by k141_485316_flag_1_multi_7_0000_len_40523_6.
- H2O + Lactose -> D-Galactose + D-Glucose in the periplasm. B-galactosidase (EC 3.2.1.108, 3.2.1.23), encoded by k141_471868_flag_1_multi_6_0000_len_5966_2.
- D-Mannitol 1-phosphate + NAD+ <-> D-Fructose 6-phosphate + H+ + NADH in the cytosol. Mannitol-1-phosphate 5-dehydrogenase (EC 1.1.1.17), no gene assigned.
- D-Mannose 6-phosphate <-> D-Fructose 6-phosphate in the cytosol. Mannose-6-phosphate isomerase (EC 5.3.1.8), no gene assigned.
- FAD + Isovaleryl-CoA <-> 3-Methylbut-2-enoyl-CoA + FADH2 in the cytosol. 3-Methylbutanoyl-CoA:(acceptor) 2,3-oxidoreductase (EC 1.3.8.4, 1.3.8.7, 1.3.99.10), encoded by k141_298700_flag_1_multi_4_0000_len_6823_4.
- 2-Methylcitrate -> Cis-2-Methylaconitate + H2O in the cytosol. 2-methylcitrate dehydratase (EC 4.2.1.79), encoded by k141_244361_flag_1_multi_5_0000_len_15948_5.
- Cis-2-Methylaconitate + H2O <-> Methylisocitrate in the cytosol. 2-methylisocitrate dehydratase (EC 4.2.1.99), encoded by k141_80822_flag_1_multi_4_0000_len_13027_1 or k141_80822_flag_1_multi_4_0000_len_13027_4.
- H2O + Maltohexaose -> D-Glucose + Maltopentaose in the cytosol. Maltodextrin glucosidase (maltohexaose) (EC 3.2.1.20), no gene assigned.
- D-Glucose <-> D-Fructose in the cytosol. Xylose isomerase (EC 5.3.1.5), encoded by k141_226569_flag_1_multi_4_0000_len_11488_7.
- H2O + Maltopentaose -> D-Glucose + Maltotetraose in the cytosol. Maltodextrin glucosidase (maltopentaose) (EC 3.2.1.20, 3.2.1.74), no gene assigned.
- H2O + Maltotetraose -> D-Glucose + Maltotriose in the cytosol. Maltodextrin glucosidase (maltotetraose), no gene assigned.
- H2O + Maltotriose -> D-Glucose + Maltose in the cytosol. Maltodextrin glucosidase (maltotriose) (EC 3.2.1.20), no gene assigned.
- D-Mannonate -> 2-Dehydro-3-deoxy-D-gluconate + H2O in the cytosol. D-mannonate hydrolyase (EC 4.2.1.8), no gene assigned.
- D-Glucose 1-phosphate <-> D-Glucose 6-phosphate in the cytosol. Phosphoglucomutase (EC 5.4.2.2, 5.4.2.5, 5.4.2.8), no gene assigned.
- D-Glucose 6-phosphate + UDPglucose -> H+ + Alpha,alpha'-Trehalose 6-phosphate + UDP in the cytosol. Alpha,alpha-trehalose-phosphate synthase (UDP-forming) (EC 2.4.1.15), encoded by k141_458782_flag_0_multi_4_7030_len_10132_3 or k141_458782_flag_0_multi_4_7030_len_10132_4.
- H2O + Alpha,alpha'-Trehalose 6-phosphate -> D-Glucose 6-phosphate + D-Glucose in the cytosol. Trehalose-6-phosphate hydrolase (EC 3.2.1.122, 3.2.1.93), no gene assigned.
- H2O + Alpha,alpha'-Trehalose 6-phosphate -> Phosphate + Trehalose in the cytosol. Trehalose-phosphatase (EC 3.1.3.12), encoded by k141_458782_flag_0_multi_4_7030_len_10132_1.
- H2O + Trehalose -> 2 D-Glucose in the cytosol. Alpha,alpha-trehalase (EC 3.2.1.28), no gene assigned.
- D-Mannose 1-phosphate <-> D-Mannose 6-phosphate in the cytosol. Phosphomannomutase (EC 5.4.2.8), encoded by k141_491681_flag_1_multi_4_9832_len_36181_23.
- ADP + Propanoyl phosphate <-> ATP + Propionate (n-C3:0) in the cytosol. Propionate kinase (EC 2.7.2.15), encoded by k141_458782_flag_0_multi_4_7030_len_10132_1 or k141_495644_flag_1_multi_4_9992_len_12237_8.
- ATP + CoA + Propionate (n-C3:0) -> ADP + Phosphate + Propanoyl-CoA in the cytosol. Acetate-CoA ligase (ADP-forming) (EC 6.2.1.13), encoded by k141_365977_flag_0_multi_5_2867_len_30472_10.
- Propanoyl-CoA + Succinate -> Propionate (n-C3:0) + Succinyl-CoA in the cytosol. Propanoyl-CoA: succinate CoA-transferase (EC 2.8.3.1), no gene assigned.
- H2O + D-Ribulose 5-phosphate -> Phosphate + D-Ribulose in the cytosol. Ribulose-5-Phosphate Phosphatase, no gene assigned.
- H2O + Trehalose -> 2 D-Glucose in the periplasm. Alpha,alpha-trehalase (periplasm) (EC 3.2.1.28), no gene assigned.
- UDPglucose <-> UDPgalactose in the cytosol. UDPglucose 4-epimerase (EC 5.1.3.2), encoded by k141_530821_flag_1_multi_5_0000_len_27149_21.
- H2O + Uridine -> D-Ribose + Uracil in the cytosol. Uridine hydrolase (EC 3.2.2.3), encoded by k141_191944_flag_1_multi_4_0000_len_7449_2 or k141_342238_flag_1_multi_5_0000_len_12524_7.
- FAD + Pentanoyl-CoA <-> FADH2 + Pent-2-enoyl-CoA in the cytosol. Acyl-CoA dehydrogenase (pentanoyl-CoA), encoded by k141_349663_flag_1_multi_4_3196_len_23192_23 or k141_382679_flag_0_multi_5_8892_len_4475_1.
- D-Xylose <-> D-Xylulose in the cytosol. Xylose isomerase (EC 5.3.1.5), encoded by k141_226569_flag_1_multi_4_0000_len_11488_7.
- ATP + D-Xylulose -> ADP + H+ + D-Xylulose 5-phosphate in the cytosol. Xylulokinase (EC 2.7.1.17), encoded by k141_226569_flag_1_multi_4_0000_len_11488_8 or k141_463813_flag_1_multi_5_0000_len_2587_1.

Genes: k141_365977_flag_0_multi_5_2867_len_30472_10, k141_342238_flag_1_multi_5_0000_len_12524_7, k141_152684_flag_1_multi_5_0000_len_7848_2, k141_2714_flag_1_multi_6_0000_len_21297_16, k141_485316_flag_1_multi_7_0000_len_40523_5, k141_110684_flag_1_multi_5_0000_len_9727_3, k141_157724_flag_1_multi_4_0000_len_5299_4, k141_219973_flag_1_multi_5_0000_len_13833_7, k141_466873_flag_1_multi_6_0000_len_18552_1, k141_466873_flag_1_multi_6_0000_len_18552_2, k141_538525_flag_1_multi_4_0000_len_8054_4, k141_60046_flag_1_multi_3_0000_len_1524_1, k141_191944_flag_1_multi_4_0000_len_7449_2, k141_485316_flag_1_multi_7_0000_len_40523_9, k141_519105_flag_1_multi_7_0000_len_9316_6, k141_57148_flag_1_multi_6_0000_len_3429_5, k141_244361_flag_1_multi_5_0000_len_15948_7, k141_98453_flag_1_multi_4_8184_len_13971_14, k141_523185_flag_1_multi_5_9931_len_8891_6, k141_485316_flag_1_multi_7_0000_len_40523_3, k141_471868_flag_1_multi_6_0000_len_5966_2, k141_485316_flag_1_multi_7_0000_len_40523_6, k141_298700_flag_1_multi_4_0000_len_6823_4, k141_244361_flag_1_multi_5_0000_len_15948_5, k141_80822_flag_1_multi_4_0000_len_13027_1, k141_80822_flag_1_multi_4_0000_len_13027_4, k141_491681_flag_1_multi_4_9832_len_36181_23, k141_458782_flag_0_multi_4_7030_len_10132_1, k141_495644_flag_1_multi_4_9992_len_12237_8, k141_497589_flag_1_multi_4_3812_len_9907_6, k141_458782_flag_0_multi_4_7030_len_10132_3, k141_458782_flag_0_multi_4_7030_len_10132_4, k141_491681_flag_1_multi_4_9832_len_36181_15, k141_530821_flag_1_multi_5_0000_len_27149_21, k141_349663_flag_1_multi_4_3196_len_23192_23, k141_382679_flag_0_multi_5_8892_len_4475_1, k141_226569_flag_1_multi_4_0000_len_11488_7, k141_226569_flag_1_multi_4_0000_len_11488_8, k141_463813_flag_1_multi_5_0000_len_2587_1

Subsystem: Alternate Carbon Metabolism